Path2Models BMID000000141838: Isoquinoline alkaloid biosynthesis
Organism: Geodermatophilus obscurus (strain ATCC 25078 / DSM 43160 / JCM 3152 / G-20)
5 reactions and 6 genes.
The model assigns no subsystems; reactions are grouped by the KEGG pathway of their KEGG reaction, so a group may be only a fragment of its pathway. Arrows are two-way because the pipeline did not curate directions.

- H(+) + L-dopa zwitterion <=> CO(2) + dopamine in the intracellular. 3,4-Dihydroxy-L-phenylalanine carboxy-lyase (EC 4.1.1.25, 4.1.1.28), encoded by Gobs_3209.
- H(+) + L-tyrosine zwitterion <=> CO(2) + tyramine in the intracellular. L-tyrosine carboxy-lyase (tyramine-forming) (EC 4.1.1.25, 4.1.1.28), encoded by Gobs_3209.
- H2O + dopamine + dioxygen <=> 3,4-dihydroxyphenylacetaldehyde + NH4(+) + hydrogen peroxide in the intracellular. 4-(2-Aminoethyl)-1,2-benzenediol:oxygen oxidoreductase(deaminating)(flavin-containing) (EC 1.4.3.21, 1.4.3.4, 1.4.3.6, 1.4.9.2), encoded by Gobs_1742 or Gobs_1923.
- H(+) + H2O + dioxygen + L-tyrosine zwitterion <=> H(+) + NH4(+) + 3-(4-hydroxyphenyl)pyruvate + hydrogen peroxide in the intracellular. L-Tyrosine:oxygen oxidoreductase (deaminating) (EC 1.4.3.2), encoded by Gobs_0538 or Gobs_3241 or Gobs_4408.
- 2-oxoglutarate + L-tyrosine zwitterion <=> 3-(4-hydroxyphenyl)pyruvate + L-glutamate in the intracellular. L-tyrosine:2-oxoglutarate aminotransferase (EC 2.6.1.1, 2.6.1.5, 2.6.1.57, 2.6.1.9), encoded by Gobs_0538 or Gobs_3241 or Gobs_4408.

Genes: Gobs_3209, Gobs_1742, Gobs_1923, Gobs_0538, Gobs_3241, Gobs_4408